A KEGG organism pathway
Organism: Methylobacterium sp. DM1 (Prokaryotes > Bacteria > Alphaproteobacteria > Methylobacterium)
Projected from a reference pathway through KEGG orthologs, so not all of it need apply to this organism.
Only part of this genome's gene assignments is listed here.

Reaction sequence 1:
1) Acetyl-[acyl-carrier protein] + Malonyl-[acyl-carrier protein] => Acetoacetyl-[acp]. Acetyl-[acyl-carrier protein] + Malonyl-[acyl-carrier protein] <=> Acetoacetyl-[acp] + CO2 + Acyl-carrier protein (R04355, EC 2.3.1.179, 2.3.1.41). Catalysed by 3-oxoacyl-[acyl-carrier-protein] synthase I: C0214_01855; 3-oxoacyl-[acyl-carrier-protein] synthase II: fabF (C0214_02010), C0214_24995, C0214_25000.
2) Acetoacetyl-[acp] => (3R)-3-Hydroxybutanoyl-[acyl-carrier protein]. (3R)-3-Hydroxybutanoyl-[acyl-carrier protein] + NADP+ <=> Acetoacetyl-[acp] + NADPH + H+ (R04533, EC 1.1.1.100). Catalysed by 3-oxoacyl-[acyl-carrier protein] reductase: C0214_01280, fabG (C0214_02000), C0214_11970, C0214_24990.
3) (3R)-3-Hydroxybutanoyl-[acyl-carrier protein] => But-2-enoyl-[acyl-carrier protein]. (3R)-3-Hydroxybutanoyl-[acyl-carrier protein] <=> But-2-enoyl-[acyl-carrier protein] + H2O (R04428, EC 4.2.1.59). Catalysed by 3-hydroxyacyl-[acyl-carrier protein] dehydratase / trans-2-decenoyl-[acyl-carrier protein] isomerase: C0214_01850; 3-hydroxyacyl-[acyl-carrier-protein] dehydratase: C0214_25005, fabZ (C0214_25650).
4) But-2-enoyl-[acyl-carrier protein] => Butyryl-[acp]. Butyryl-[acp] + NAD+ <=> But-2-enoyl-[acyl-carrier protein] + NADH + H+ (R04429, EC 1.3.1.9). Catalysed by enoyl-[acyl-carrier protein] reductase I: C0214_01860, C0214_23525. Alternatively: Butyryl-[acp] + NADP+ <=> But-2-enoyl-[acyl-carrier protein] + NADPH + H+ (R04430, EC 1.3.1.10). Catalysed by enoyl-[acyl-carrier protein] reductase I: C0214_01860, C0214_23525.
5) Butyryl-[acp] + Malonyl-[acyl-carrier protein] => 3-Oxohexanoyl-[acp]. Butyryl-[acp] + Malonyl-[acyl-carrier protein] <=> 3-Oxohexanoyl-[acp] + CO2 + Acyl-carrier protein (R04952, EC 2.3.1.179, 2.3.1.41). Catalysed by 3-oxoacyl-[acyl-carrier-protein] synthase I: C0214_01855; 3-oxoacyl-[acyl-carrier-protein] synthase II: fabF, C0214_24995, C0214_25000.
6) 3-Oxohexanoyl-[acp] => (3R)-3-Hydroxyhexanoyl-[acyl-carrier protein]. (3R)-3-Hydroxyhexanoyl-[acyl-carrier protein] + NADP+ <=> 3-Oxohexanoyl-[acp] + NADPH + H+ (R04953, EC 1.1.1.100). Catalysed by 3-oxoacyl-[acyl-carrier protein] reductase: C0214_01280, fabG, C0214_11970, C0214_24990.
7) (3R)-3-Hydroxyhexanoyl-[acyl-carrier protein] => trans-Hex-2-enoyl-[acp]. (3R)-3-Hydroxyhexanoyl-[acyl-carrier protein] <=> trans-Hex-2-enoyl-[acp] + H2O (R04954, EC 4.2.1.59). Catalysed by 3-hydroxyacyl-[acyl-carrier protein] dehydratase / trans-2-decenoyl-[acyl-carrier protein] isomerase: C0214_01850; 3-hydroxyacyl-[acyl-carrier-protein] dehydratase: C0214_25005, fabZ.
8) trans-Hex-2-enoyl-[acp] => Hexanoyl-[acp]. Hexanoyl-[acp] + NAD+ <=> trans-Hex-2-enoyl-[acp] + NADH + H+ (R04955, EC 1.3.1.9). Catalysed by enoyl-[acyl-carrier protein] reductase I: C0214_01860, C0214_23525. Alternatively: Hexanoyl-[acp] + NADP+ <=> trans-Hex-2-enoyl-[acp] + NADPH + H+ (R04956, EC 1.3.1.10). Catalysed by enoyl-[acyl-carrier protein] reductase I: C0214_01860, C0214_23525.
9) Hexanoyl-[acp] + Malonyl-[acyl-carrier protein] => 3-Oxooctanoyl-[acp]. Hexanoyl-[acp] + Malonyl-[acyl-carrier protein] <=> 3-Oxooctanoyl-[acp] + CO2 + Acyl-carrier protein (R04957, EC 2.3.1.179, 2.3.1.41). Catalysed by 3-oxoacyl-[acyl-carrier-protein] synthase I: C0214_01855; 3-oxoacyl-[acyl-carrier-protein] synthase II: fabF, C0214_24995, C0214_25000.
10) 3-Oxooctanoyl-[acp] => (3R)-3-Hydroxyoctanoyl-[acyl-carrier protein]. (3R)-3-Hydroxyoctanoyl-[acyl-carrier protein] + NADP+ <=> 3-Oxooctanoyl-[acp] + NADPH + H+ (R04536, EC 1.1.1.100). Catalysed by 3-oxoacyl-[acyl-carrier protein] reductase: C0214_01280, fabG, C0214_11970, C0214_24990.
11) (3R)-3-Hydroxyoctanoyl-[acyl-carrier protein] => trans-Oct-2-enoyl-[acp]. (3R)-3-Hydroxyoctanoyl-[acyl-carrier protein] <=> trans-Oct-2-enoyl-[acp] + H2O (R04537, EC 4.2.1.59). Catalysed by 3-hydroxyacyl-[acyl-carrier protein] dehydratase / trans-2-decenoyl-[acyl-carrier protein] isomerase: C0214_01850; 3-hydroxyacyl-[acyl-carrier-protein] dehydratase: C0214_25005, fabZ.
12) trans-Oct-2-enoyl-[acp] => Octanoyl-[acp]. Octanoyl-[acp] + NAD+ <=> trans-Oct-2-enoyl-[acp] + NADH + H+ (R04958, EC 1.3.1.9). Catalysed by enoyl-[acyl-carrier protein] reductase I: C0214_01860, C0214_23525. Alternatively: Octanoyl-[acp] + NADP+ <=> trans-Oct-2-enoyl-[acp] + NADPH + H+ (R04959, EC 1.3.1.10). Catalysed by enoyl-[acyl-carrier protein] reductase I: C0214_01860, C0214_23525.
13) Octanoyl-[acp] + Malonyl-[acyl-carrier protein] => 3-Oxodecanoyl-[acp]. Octanoyl-[acp] + Malonyl-[acyl-carrier protein] <=> 3-Oxodecanoyl-[acp] + CO2 + Acyl-carrier protein (R04960, EC 2.3.1.179, 2.3.1.41). Catalysed by 3-oxoacyl-[acyl-carrier-protein] synthase I: C0214_01855; 3-oxoacyl-[acyl-carrier-protein] synthase II: fabF, C0214_24995, C0214_25000.
14) 3-Oxodecanoyl-[acp] => (3R)-3-Hydroxydecanoyl-[acyl-carrier protein]. (3R)-3-Hydroxydecanoyl-[acyl-carrier protein] + NADP+ <=> 3-Oxodecanoyl-[acp] + NADPH (R04534, EC 1.1.1.100). Catalysed by 3-oxoacyl-[acyl-carrier protein] reductase: C0214_01280, fabG, C0214_11970, C0214_24990.
15) (3R)-3-Hydroxydecanoyl-[acyl-carrier protein] => trans-Dec-2-enoyl-[acp]. (3R)-3-Hydroxydecanoyl-[acyl-carrier protein] <=> trans-Dec-2-enoyl-[acp] + H2O (R04535, EC 4.2.1.59). Catalysed by 3-hydroxyacyl-[acyl-carrier protein] dehydratase / trans-2-decenoyl-[acyl-carrier protein] isomerase: C0214_01850; 3-hydroxyacyl-[acyl-carrier-protein] dehydratase: C0214_25005, fabZ.
16) trans-Dec-2-enoyl-[acp] => Decanoyl-[acp]. Decanoyl-[acp] + NAD+ <=> trans-Dec-2-enoyl-[acp] + NADH + H+ (R04961, EC 1.3.1.9). Catalysed by enoyl-[acyl-carrier protein] reductase I: C0214_01860, C0214_23525. Alternatively: Decanoyl-[acp] + NADP+ <=> trans-Dec-2-enoyl-[acp] + NADPH + H+ (R04962, EC 1.3.1.10). Catalysed by enoyl-[acyl-carrier protein] reductase I: C0214_01860, C0214_23525.
17) Decanoyl-[acp] + Malonyl-[acyl-carrier protein] => 3-Oxododecanoyl-[acp]. Decanoyl-[acp] + Malonyl-[acyl-carrier protein] <=> 3-Oxododecanoyl-[acp] + CO2 + Acyl-carrier protein (R04963, EC 2.3.1.179, 2.3.1.41). Catalysed by 3-oxoacyl-[acyl-carrier-protein] synthase I: C0214_01855; 3-oxoacyl-[acyl-carrier-protein] synthase II: fabF, C0214_24995, C0214_25000.
18) 3-Oxododecanoyl-[acp] => (3R)-3-Hydroxydodecanoyl-[acyl-carrier protein]. (3R)-3-Hydroxydodecanoyl-[acyl-carrier protein] + NADP+ <=> 3-Oxododecanoyl-[acp] + NADPH + H+ (R04964, EC 1.1.1.100). Catalysed by 3-oxoacyl-[acyl-carrier protein] reductase: C0214_01280, fabG, C0214_11970, C0214_24990.
19) (3R)-3-Hydroxydodecanoyl-[acyl-carrier protein] => trans-Dodec-2-enoyl-[acp]. (3R)-3-Hydroxydodecanoyl-[acyl-carrier protein] <=> trans-Dodec-2-enoyl-[acp] + H2O (R04965, EC 4.2.1.59). Catalysed by 3-hydroxyacyl-[acyl-carrier protein] dehydratase / trans-2-decenoyl-[acyl-carrier protein] isomerase: C0214_01850; 3-hydroxyacyl-[acyl-carrier-protein] dehydratase: C0214_25005, fabZ.
20) trans-Dodec-2-enoyl-[acp] => Dodecanoyl-[acyl-carrier protein]. Dodecanoyl-[acyl-carrier protein] + NAD+ <=> trans-Dodec-2-enoyl-[acp] + NADH + H+ (R04724, EC 1.3.1.9). Catalysed by enoyl-[acyl-carrier protein] reductase I: C0214_01860, C0214_23525. Alternatively: Dodecanoyl-[acyl-carrier protein] + NADP+ <=> trans-Dodec-2-enoyl-[acp] + NADPH + H+ (R04725, EC 1.3.1.10). Catalysed by enoyl-[acyl-carrier protein] reductase I: C0214_01860, C0214_23525.
21) Dodecanoyl-[acyl-carrier protein] + Malonyl-[acyl-carrier protein] => 3-Oxotetradecanoyl-[acp]. Dodecanoyl-[acyl-carrier protein] + Malonyl-[acyl-carrier protein] <=> 3-Oxotetradecanoyl-[acp] + CO2 + Acyl-carrier protein (R04726, EC 2.3.1.179, 2.3.1.41). Catalysed by 3-oxoacyl-[acyl-carrier-protein] synthase I: C0214_01855; 3-oxoacyl-[acyl-carrier-protein] synthase II: fabF, C0214_24995, C0214_25000.
22) 3-Oxotetradecanoyl-[acp] => (3R)-3-Hydroxytetradecanoyl-[acyl-carrier protein]. (3R)-3-Hydroxytetradecanoyl-[acyl-carrier protein] + NADP+ <=> 3-Oxotetradecanoyl-[acp] + NADPH + H+ (R04566, EC 1.1.1.100). Catalysed by 3-oxoacyl-[acyl-carrier protein] reductase: C0214_01280, fabG, C0214_11970, C0214_24990.
23) (3R)-3-Hydroxytetradecanoyl-[acyl-carrier protein] => trans-Tetradec-2-enoyl-[acp]. (3R)-3-Hydroxytetradecanoyl-[acyl-carrier protein] <=> trans-Tetradec-2-enoyl-[acp] + H2O (R04568, EC 4.2.1.59). Catalysed by 3-hydroxyacyl-[acyl-carrier protein] dehydratase / trans-2-decenoyl-[acyl-carrier protein] isomerase: C0214_01850; 3-hydroxyacyl-[acyl-carrier-protein] dehydratase: C0214_25005, fabZ.
24) trans-Tetradec-2-enoyl-[acp] => Tetradecanoyl-[acp]. Tetradecanoyl-[acp] + NAD+ <=> trans-Tetradec-2-enoyl-[acp] + NADH + H+ (R04966, EC 1.3.1.9). Catalysed by enoyl-[acyl-carrier protein] reductase I: C0214_01860, C0214_23525. Alternatively: Tetradecanoyl-[acp] + NADP+ <=> trans-Tetradec-2-enoyl-[acp] + NADPH + H+ (R04967, EC 1.3.1.10). Catalysed by enoyl-[acyl-carrier protein] reductase I: C0214_01860, C0214_23525.
25) Tetradecanoyl-[acp] + Malonyl-[acyl-carrier protein] => 3-Oxohexadecanoyl-[acp]. Tetradecanoyl-[acp] + Malonyl-[acyl-carrier protein] <=> 3-Oxohexadecanoyl-[acp] + CO2 + Acyl-carrier protein (R04968, EC 2.3.1.179, 2.3.1.41). Catalysed by 3-oxoacyl-[acyl-carrier-protein] synthase I: C0214_01855; 3-oxoacyl-[acyl-carrier-protein] synthase II: fabF, C0214_24995, C0214_25000.
26) 3-Oxohexadecanoyl-[acp] => (3R)-3-Hydroxypalmitoyl-[acyl-carrier protein]. (3R)-3-Hydroxypalmitoyl-[acyl-carrier protein] + NADP+ <=> 3-Oxohexadecanoyl-[acp] + NADPH + H+ (R04543, EC 1.1.1.100). Catalysed by 3-oxoacyl-[acyl-carrier protein] reductase: C0214_01280, fabG, C0214_11970, C0214_24990.
27) (3R)-3-Hydroxypalmitoyl-[acyl-carrier protein] => trans-Hexadec-2-enoyl-[acp]. (3R)-3-Hydroxypalmitoyl-[acyl-carrier protein] <=> trans-Hexadec-2-enoyl-[acp] + H2O (R04544, EC 4.2.1.59). Catalysed by 3-hydroxyacyl-[acyl-carrier protein] dehydratase / trans-2-decenoyl-[acyl-carrier protein] isomerase: C0214_01850; 3-hydroxyacyl-[acyl-carrier-protein] dehydratase: C0214_25005, fabZ.
28) trans-Hexadec-2-enoyl-[acp] => Hexadecanoyl-[acp]. Hexadecanoyl-[acp] + NAD+ <=> trans-Hexadec-2-enoyl-[acp] + NADH + H+ (R04969, EC 1.3.1.9). Catalysed by enoyl-[acyl-carrier protein] reductase I: C0214_01860, C0214_23525. Alternatively: Hexadecanoyl-[acp] + NADP+ <=> trans-Hexadec-2-enoyl-[acp] + NADPH + H+ (R04970, EC 1.3.1.10). Catalysed by enoyl-[acyl-carrier protein] reductase I: C0214_01860, C0214_23525.

Reaction sequence 2 (genes listed for only part of it):
1) Acetyl-CoA => Malonyl-CoA. ATP + Acetyl-CoA + HCO3- <=> ADP + Orthophosphate + Malonyl-CoA (R00742, EC 6.4.1.2). Catalysed by acetyl-CoA carboxylase, biotin carboxylase subunit: accC (C0214_04760); acetyl-CoA carboxylase carboxyl transferase subunit alpha: C0214_25925; acetyl-CoA carboxylase carboxyl transferase subunit beta: C0214_24505; acetyl-CoA carboxylase biotin carboxyl carrier protein: accB (C0214_04755).
2) Malonyl-CoA => Malonyl-[acyl-carrier protein]. Malonyl-CoA + Acyl-carrier protein <=> CoA + Malonyl-[acyl-carrier protein] (R01626, EC 2.3.1.39). Catalysed by [acyl-carrier-protein] S-malonyltransferase: C0214_00195, fabD (C0214_01995).
3) From the substrate of step 1: Acetyl-CoA => Acetyl-[acyl-carrier protein]. Reaction R01624.
4) Acetyl-[acyl-carrier protein] + Malonyl-[acyl-carrier protein] => Acetoacetyl-[acp]. Reaction R04355 (C0214_01855, fabF, C0214_24995, C0214_25000), as in step 1 of reaction sequence 1.
- Alternative to steps 3-4: Acetyl-CoA + Malonyl-[acyl-carrier protein] => Acetoacetyl-[acp]. Acetyl-CoA + Malonyl-[acyl-carrier protein] <=> Acetoacetyl-[acp] + CoA + CO2 (R10707, EC 2.3.1.180). Catalysed by 3-oxoacyl-[acyl-carrier-protein] synthase III: C0214_11675.

Further reactions:
- trans-Hexadec-2-enoyl-CoA <=> (S)-3-Hydroxyhexadecanoyl-CoA. (S)-3-Hydroxyhexadecanoyl-CoA <=> trans-Hexadec-2-enoyl-CoA + H2O (R04738, EC 4.2.1.17). Catalysed by 3-hydroxyacyl-CoA dehydrogenase / enoyl-CoA hydratase / 3-hydroxybutyryl-CoA epimerase: C0214_17935.
- (S)-3-Hydroxyhexadecanoyl-CoA <=> 3-Oxopalmitoyl-CoA. (S)-3-Hydroxyhexadecanoyl-CoA + NAD+ <=> 3-Oxopalmitoyl-CoA + NADH + H+ (R04737, EC 1.1.1.35). Catalysed by 3-hydroxyacyl-CoA dehydrogenase / enoyl-CoA hydratase / 3-hydroxybutyryl-CoA epimerase: C0214_17935.
- trans-Tetradec-2-enoyl-CoA <=> (S)-3-Hydroxytetradecanoyl-CoA. (S)-3-Hydroxytetradecanoyl-CoA <=> trans-Tetradec-2-enoyl-CoA + H2O (R04740, EC 4.2.1.17). Catalysed by 3-hydroxyacyl-CoA dehydrogenase / enoyl-CoA hydratase / 3-hydroxybutyryl-CoA epimerase: C0214_17935.
- (S)-3-Hydroxytetradecanoyl-CoA <=> 3-Oxotetradecanoyl-CoA. (S)-3-Hydroxytetradecanoyl-CoA + NAD+ <=> 3-Oxotetradecanoyl-CoA + NADH (R04739, EC 1.1.1.35). Catalysed by 3-hydroxyacyl-CoA dehydrogenase / enoyl-CoA hydratase / 3-hydroxybutyryl-CoA epimerase: C0214_17935.
- 2-trans-Dodecenoyl-CoA <=> (S)-3-Hydroxydodecanoyl-CoA. (S)-3-Hydroxydodecanoyl-CoA <=> 2-trans-Dodecenoyl-CoA + H2O (R04170, EC 4.2.1.17). Catalysed by 3-hydroxyacyl-CoA dehydrogenase / enoyl-CoA hydratase / 3-hydroxybutyryl-CoA epimerase: C0214_17935.
- (S)-3-Hydroxydodecanoyl-CoA <=> 3-Oxododecanoyl-CoA. (S)-3-Hydroxydodecanoyl-CoA + NAD+ <=> 3-Oxododecanoyl-CoA + NADH + H+ (R04741, EC 1.1.1.35). Catalysed by 3-hydroxyacyl-CoA dehydrogenase / enoyl-CoA hydratase / 3-hydroxybutyryl-CoA epimerase: C0214_17935.
- trans-Dec-2-enoyl-CoA <=> (S)-Hydroxydecanoyl-CoA. (S)-Hydroxydecanoyl-CoA <=> trans-Dec-2-enoyl-CoA + H2O (R04744, EC 4.2.1.17). Catalysed by 3-hydroxyacyl-CoA dehydrogenase / enoyl-CoA hydratase / 3-hydroxybutyryl-CoA epimerase: C0214_17935.
- trans-Oct-2-enoyl-CoA <=> (S)-3-Hydroxyoctanoyl-CoA. (S)-3-Hydroxyoctanoyl-CoA <=> trans-Oct-2-enoyl-CoA + H2O (R04746, EC 4.2.1.17). Catalysed by 3-hydroxyacyl-CoA dehydrogenase / enoyl-CoA hydratase / 3-hydroxybutyryl-CoA epimerase: C0214_17935.
- (S)-3-Hydroxyoctanoyl-CoA <=> 3-Oxooctanoyl-CoA. (S)-3-Hydroxyoctanoyl-CoA + NAD+ <=> 3-Oxooctanoyl-CoA + NADH + H+ (R04745, EC 1.1.1.35). Catalysed by 3-hydroxyacyl-CoA dehydrogenase / enoyl-CoA hydratase / 3-hydroxybutyryl-CoA epimerase: C0214_17935.
- trans-Hex-2-enoyl-CoA <=> (S)-Hydroxyhexanoyl-CoA. (S)-Hydroxyhexanoyl-CoA <=> trans-Hex-2-enoyl-CoA + H2O (R04749, EC 4.2.1.17). Catalysed by 3-hydroxyacyl-CoA dehydrogenase / enoyl-CoA hydratase / 3-hydroxybutyryl-CoA epimerase: C0214_17935.
- (S)-Hydroxyhexanoyl-CoA <=> 3-Oxohexanoyl-CoA. (S)-Hydroxyhexanoyl-CoA + NAD+ <=> 3-Oxohexanoyl-CoA + NADH + H+ (R04748, EC 1.1.1.35). Catalysed by 3-hydroxyacyl-CoA dehydrogenase / enoyl-CoA hydratase / 3-hydroxybutyryl-CoA epimerase: C0214_17935.
- 3-Oxohexanoyl-CoA <=> Butanoyl-CoA + Acetyl-CoA. Acetyl-CoA + Butanoyl-CoA <=> CoA + 3-Oxohexanoyl-CoA (R01177, EC 2.3.1.9). Catalysed by acetyl-CoA C-acetyltransferase: C0214_17950, C0214_18985.
- Crotonoyl-CoA <=> (S)-3-Hydroxybutanoyl-CoA. (S)-3-Hydroxybutanoyl-CoA <=> Crotonoyl-CoA + H2O (R03026, EC 4.2.1.17). Catalysed by 3-hydroxyacyl-CoA dehydrogenase / enoyl-CoA hydratase / 3-hydroxybutyryl-CoA epimerase: C0214_17935.
- (S)-3-Hydroxybutanoyl-CoA <=> Acetoacetyl-CoA. (S)-3-Hydroxybutanoyl-CoA + NAD+ <=> Acetoacetyl-CoA + NADH + H+ (R01975, EC 1.1.1.35). Catalysed by 3-hydroxyacyl-CoA dehydrogenase / enoyl-CoA hydratase / 3-hydroxybutyryl-CoA epimerase: C0214_17935.
- Acetoacetyl-CoA <=> Acetyl-CoA. 2 Acetyl-CoA <=> CoA + Acetoacetyl-CoA (R00238, EC 2.3.1.9). Catalysed by acetyl-CoA C-acetyltransferase: C0214_17950, C0214_18985.
- Hexadecanoic acid => Palmitoyl-CoA. ATP + Hexadecanoic acid + CoA <=> AMP + Palmitoyl-CoA + Diphosphate (R01280, EC 6.2.1.3). Catalysed by long-chain-fatty-acid---CoA ligase: C0214_20565.
- Hexadecanoyl-[acp] => 3-Oxostearoyl-[acp]. Hexadecanoyl-[acp] + Malonyl-[acyl-carrier protein] <=> 3-Oxostearoyl-[acp] + Acyl-carrier protein + CO2 (R07762, EC 2.3.1.179, 2.3.1.41). Catalysed by 3-oxoacyl-[acyl-carrier-protein] synthase I: C0214_01855; 3-oxoacyl-[acyl-carrier-protein] synthase II: fabF, C0214_24995, C0214_25000.
- 3-Oxostearoyl-[acp] => (3R)-3-Hydroxyoctadecanoyl-[acyl-carrier protein]. 3-Oxostearoyl-[acp] + NADPH + H+ <=> (3R)-3-Hydroxyoctadecanoyl-[acyl-carrier protein] + NADP+ (R07763, EC 1.1.1.100). Catalysed by 3-oxoacyl-[acyl-carrier protein] reductase: C0214_01280, fabG, C0214_11970, C0214_24990.
- (3R)-3-Hydroxyoctadecanoyl-[acyl-carrier protein] => (2E)-Octadecenoyl-[acp]. (3R)-3-Hydroxyoctadecanoyl-[acyl-carrier protein] <=> (2E)-Octadecenoyl-[acp] + H2O (R07764, EC 2.3.1.-, 4.2.1.-). Catalysed by 3-hydroxyacyl-[acyl-carrier-protein] dehydratase: C0214_25005, fabZ.
- (2E)-Octadecenoyl-[acp] => Octadecanoyl-[acyl-carrier protein]. (2E)-Octadecenoyl-[acp] + NADH + H+ <=> Octadecanoyl-[acyl-carrier protein] + NAD+ (R07765, EC 1.3.1.9). Catalysed by enoyl-[acyl-carrier protein] reductase I: C0214_01860, C0214_23525.

This pathway is Fatty acid metabolism - Methylobacterium sp. DM1.
KEGG pathway metd01212
Class: Pathway map

Modules complete in this genome:
- beta-Oxidation, acyl-CoA synthesis (M00086)
- Fatty acid biosynthesis, initiation (M00082)
- Fatty acid biosynthesis, elongation (M00083)

Related pathways:
- Citrate cycle (TCA cycle)
